Glyoxylate and dicarboxylate metabolism in Slackia piriformis YIT 12062
Subsystem of AGORA 1.03 Slackia piriformis YIT 12062, a genome-scale metabolic model of Slackia piriformis YIT 12062. It holds 5 reactions and 7 genes.

- Formate + NAD+ => CO2 + NADH in the cytosol. Formate Dehydrogenase (EC 1.2.1.2), encoded by g.27488.CDS.942 or g.27488.CDS.341 or g.27488.CDS.1244.
- glyoxylate + H2O + NAD+ => 2 H+ + NADH + oxalate(2-) in the cytosol. Glyoxylate Oxidase, encoded by g.27488.CDS.205.
- ATP + D-glycerate => D-Glycerate 2-phosphate + ADP + H+ in the cytosol. Glycerate Kinase (EC 2.7.1.165, 2.7.1.31), encoded by g.27488.CDS.370.
- 2-phosphonatoglycolate(3-) + H2O => glycolate + phosphate in the cytosol. Phosphoglycolate Phosphatase (EC 3.1.3.18), encoded by g.27488.CDS.1454.
- L-tartrate => H2O + Oxaloacetate in the cytosol. L(+)-tartrate dehydratase (EC 4.2.1.32), encoded by g.27488.CDS.652.

Genes: g.27488.CDS.942, g.27488.CDS.341, g.27488.CDS.1244, g.27488.CDS.205, g.27488.CDS.370, g.27488.CDS.1454, g.27488.CDS.652